Exchange and demand reactions in an organism or community that the file does not name
Subsystem of EintestinalisATCC50506 (maureencarey/paradigm), a genome-scale metabolic model of an organism or community that the file does not name. It holds 135 reactions.

Boundary reactions, cytosol, both ways: lipid.
Boundary reactions, extracellular space, both ways: L-Aspartate; Coprogen; L-Cysteine; Dodecanoate (n-C12:0); Iron (Fe3+); Fe(III)dicitrate; Ferrichrome; Gamma-butyrobetaine; Isethionic acid; Potassium; Sodium; Protoheme C34H30FeN4O4; Putrescine; Taurine C2H7NO3S; Tetradecanoate (n-C14:0); Zinc; H+; Aerobactin; Citrate; Cold adapted KDO(2)-lipid (A); L-Carnitine; Fe(III)hydroxamate; Reduced glutathione; Magnesium; Manganese; Molybdate; Octadecenoate (n-C18:1); Ornithine; Sulfate; Sulfoacetate; Trehalose; KDO(2)-lipid IV(A); H2O; Ergosterol; Hexadecanoate (n-C16:0); Hexadecenoate (n-C16:1); Octadecanoate (n-C18:0); L-Glutamate; L-Proline; D-Ribose; Sulfite; Zymosterol; D-Glucose; Iron; Spermidine; Choline sulfate; D-Xylose; Thiosulfate; Calcium; L-Arginine; D-Methionine; Fe2+; Cys Gly; L-Glutamine; Glycine betaine; Nickel; Phosphatidylethanolamine (18:0/18:2(9Z,12Z)); Phosphatidylethanolamine (18:1(11Z)/18:2(9Z,12Z)); Phosphatidylethanolamine (18:1(11Z)/18:3(5Z,9Z,12Z)); Phosphatidylethanolamine (18:1(9Z)/18:1(9Z)); Phosphatidylethanolamine (18:1(9Z)/18:4(5Z,9Z,12Z,15Z)); Phosphatidylglycerophosphate (1-(11Z)-octadecenoyl,2-hexadecanoyl, 18:1(11Z)/16:0); Crotonobetaine; ARSENOBETAINE C5H11AsO2; L-Methionine; Methanesulfonate; Proline betaine; Decanoate (n-C10:0); Butanesulfonate; Choline; Ethanesulfonate; Generic ferrioxamine-Fe-III; Hexanoate (n-C6:0); Core oligosaccharide lipid A; KDO(2)-lipid (A); Octanoate (n-C8:0); Tungstate; Fecosterol; Peptide; Cellobiose; Chromate; Laminaribiose; 1-Phosphatidyl-D-myo-inositol (1-(9Z)-octadecenoyl,2-hexadecanoyl, 18:1(9Z)/16:0); Phosphatidylethanolamine (18:0/18:1(9Z)); Phosphatidylethanolamine (18:1(9Z)/18:2(9Z,12Z)); Phosphatidylglycerol (1-(11Z)-octadecenoyl,2-hexadecanoyl, 18:1(11Z)/16:0); Phosphatidylglycerol (1-(9Z)-octadecenoyl,2-hexadecanoyl, 18:1(9Z)/16:0); Phosphatidylglycerophosphate (1-(9Z)-octadecenoyl,2-hexadecanoyl, 18:1(9Z)/16:0); Cob II alamin C62H88CoN13O14P; Ectoine; Ferrichrome C24H38FeN9O11; Tetradecenoate (n-C14:1); D-Allose; Episterol; Co2+; Phosphatidylethanolamine (18:0/18:3(5Z,9Z,12Z)); Phosphatidylethanolamine (18:0/18:4(5Z,9Z,12Z,15Z)); Phosphatidylethanolamine (18:1(11Z)/18:1(9Z)); Phosphatidylethanolamine (18:1(11Z)/18:4(5Z,9Z,12Z,15Z)); Phosphatidylethanolamine (18:2(9Z,12Z)/18:3(5Z,9Z,12Z)); Lanosterol; 1-Phosphatidyl-D-myo-inositol (1-(11Z)-octadecenoyl,2-hexadecanoyl, 18:1(11Z)/16:0); Phosphatidylethanolamine (18:1(9Z)/18:3(5Z,9Z,12Z)); 1,2-ditetradecanoyl-sn-glycerol 3-phosphate; 1,2-dihexadecanoyl-sn-glycerol 3-phosphate; Phosphatidylethanolamine (ditetradecanoyl, n-C14:0); Phosphatidylglycerol (dihexadecanoyl, n-C16:0); Phosphatidylglycerophosphate (didodecanoyl, n-C12:0); Phosphatidylglycerophosphate (ditetradec-7-enoyl, n-C14:1); 1,2-didodecanoyl-sn-glycerol 3-phosphate; 1,2-dihexadec-9-enoyl-sn-glycerol 3-phosphate; 1,2-dioctadecanoyl-sn-glycerol 3-phosphate; 1,2-dioctadec-11-enoyl-sn-glycerol 3-phosphate; Phosphatidylethanolamine (ditetradec-7-enoyl, n-C14:1); Phosphatidylglycerol (dihexadec-9-enoyl, n-C16:1); Phosphatidylethanolamine (didodecanoyl, n-C12:0); Phosphatidylglycerophosphate (dihexadecanoyl, n-C16:0); Phosphatidylethanolamine (dioctadecanoyl, n-C18:0); Phosphatidylglycerophosphate (dioctadec-11-enoyl, n-C18:1); Phosphatidylethanolamine (dioctadec-11-enoyl, n-C18:1); Phosphatidylglycerol (ditetradec-7-enoyl, n-C14:1); Phosphatidylglycerol (dioctadecanoyl, n-C18:0); Phosphatidylglycerophosphate (ditetradecanoyl, n-C14:0); 1,2-ditetradec-7-enoyl-sn-glycerol 3-phosphate; Heptosyl-glucosyl-heptosyl-heptosyl-kdo2-lipidA; Heptosyl-glucosyl-heptosyl-heptosyl-kdo2-lipidA (glucosediamine); Phosphatidylethanolamine (dihexadecanoyl, n-C16:0); Phosphatidylethanolamine (dihexadec-9enoyl, n-C16:1); Phosphatidylglycerol (didodecanoyl, n-C12:0); Phosphatidylglycerol (ditetradecanoyl, n-C14:0); Phosphatidylglycerol (dioctadec-11-enoyl, n-C18:1); Phosphatidylglycerophosphate (dihexadec-9-enoyl, n-C16:1); Phosphatidylglycerophosphate (dioctadecanoyl, n-C18:0).
Boundary reactions, extracellular, both ways: protein.